SRR9205582.asm1 (Gibbons-Lab/2021_microbiome_course_data): Alternate Carbon and Nitrogen source, D Amino acids Metabolism
Organism: an organism or community that the file does not name
3 reactions and 1 gene.
The model file names no subsystems; reactions are grouped by the subsystem or pathway that their identifiers have in BiGG, VMH, KEGG or MetaCyc, so a group may be only a fragment of its pathway.

- L-Cysteine <-> D-Cysteine in the cytosol. Cysteine racemase, encoded by k141_707_221.
- L-Methionine <-> D-Methionine in the cytosol. Methionine racemase, encoded by k141_707_221.
- FAD + H2O + D-Methionine -> 2-keto-4-methylthiobutyrate + FADH2 + Ammonium in the cytosol. D Amino acid dehydrogenase  D met, no gene assigned.